Tyrosine metabolism in Acetobacter pasteurianus IFO 3283-26
Subsystem of Path2Models BMID000000141215, a genome-scale metabolic model of Acetobacter pasteurianus IFO 3283-26. It holds 7 reactions and 13 genes.
The model assigns no subsystems; reactions are grouped by the KEGG pathway of their KEGG reaction, so a group may be only a fragment of its pathway. Arrows are two-way because the pipeline did not curate directions.

1. Succinate-semialdehyde:NADP+ oxidoreductase, EC 1.2.1.16, 1.2.1.79
   2 H(+) + succinate(2-) + NADPH <=> 4-oxobutanoate + H2O + NADP(+)  (intracellular)
   Genes: APA26_00240 or APA26_13150 or APA26_20540 or APA26_22400 or APA26_40440

2. Succinate-semialdehyde:NAD+ oxidoreductase, EC 1.2.1.16, 1.2.1.24
   2 H(+) + NADH(2-) + succinate(2-) <=> 4-oxobutanoate + H2O + NAD(+)  (intracellular)
   Genes: APA26_00240 or APA26_13150 or APA26_20540 or APA26_22400 or APA26_40440

3. 3,4-dihydroxyphenylethyleneglycol:NAD+ oxidoreductase, EC 1.1.1.1
   3,4-dihydroxyphenylethyleneglycol + NAD(+) <=> H(+) + NADH(2-) + 3,4-dihydroxymandelaldehyde  (intracellular)
   Genes: APA26_00250 or APA26_08590 or APA26_12700

4. 4-hydroxy-2-oxo-heptandioate succinate semialdehyde-lyase (pyruvate-forming), EC 4.1.2.-, 4.1.2.n4
   4-oxobutanoate + pyruvate <=> 4-hydroxy-2-ketopimelate  (intracellular)
   Genes: APA26_13850

5. L-tyrosine:2-oxoglutarate aminotransferase, EC 2.6.1.1, 2.6.1.5, 2.6.1.57, 2.6.1.9
   2-oxoglutarate + L-tyrosine zwitterion <=> 3-(4-hydroxyphenyl)pyruvate + L-glutamate  (intracellular)
   Genes: APA26_19530 or APA26_19540 or APA26_20750 or APA26_23090

6. L-Tyrosine:oxygen oxidoreductase (deaminating), EC 1.4.3.2
   H(+) + H2O + dioxygen + L-tyrosine zwitterion <=> H(+) + NH4(+) + 3-(4-hydroxyphenyl)pyruvate + hydrogen peroxide  (intracellular)
   Genes: APA26_19530 or APA26_19540 or APA26_20750 or APA26_23090

7. L-tyrosine:pyruvate aminotransferase, EC 2.6.1.58
   pyruvate + L-tyrosine zwitterion <=> 3-(4-hydroxyphenyl)pyruvate + L-alanine zwitterion  (intracellular)
   Genes: APA26_19530 or APA26_19540 or APA26_20750 or APA26_23090